One subsystem of Path2Models BMID000000142601, a genome-scale metabolic model of Burkholderia pseudomallei BPC006: 13 reactions and 13 genes.
The model assigns no subsystems; reactions are grouped by the KEGG pathway of their KEGG reaction, so a group may be only a fragment of its pathway. Arrows are two-way because the pipeline did not curate directions.

1. D-fructose-1,6-bisphosphate D-glyceraldehyde-3-phosphate-lyase (glycerone-phosphate-forming), EC 4.1.2.13
   D-fructofuranose 1,6-bisphosphate(4-) ⇌ D-glyceraldehyde 3-phosphate + glycerone phosphate  (intracellular)
   Genes: BPC006_I0832

2. D-glyceraldehyde-3-phosphate aldose-ketose-isomerase, EC 5.3.1.1
   glycerone phosphate ⇌ D-glyceraldehyde 3-phosphate  (intracellular)
   Genes: BPC006_I1340

3. D-Fructose 1-phosphate D-glyceraldehyde-3-phosphate-lyase, EC 4.1.2.13
   D-glyceraldehyde + glycerone phosphate ⇌ D-fructofuranose 1-phosphate(2-)  (intracellular)
   Genes: BPC006_I0832

4. L-Fuculose-1-phosphate lactaldehyde-lyase, EC 4.1.2.17
   (S)-lactaldehyde + glycerone phosphate ⇌ L-fuculose 1-phosphate(2-)  (intracellular)
   Genes: BPC006_I0997

5. ATP:D-fructose-6-phosphate 1-phosphotransferase, EC 2.7.1.11
   H(+) + D-fructofuranose 1,6-bisphosphate(4-) + ADP ⇌ ATP + beta-D-fructofuranose 6-phosphate(2-)  (intracellular)
   Genes: BPC006_II2620 or BPC006_I3023

6. D-Fructose-1,6-bisphosphate 1-phosphohydrolase, EC 3.1.3.11
   H2O + D-fructofuranose 1,6-bisphosphate(4-) ⇌ beta-D-fructofuranose 6-phosphate(2-) + phosphate  (intracellular)
   Genes: BPC006_I3023 or BPC006_II2620

7. ATP:D-fructose 6-phosphotransferase, EC 2.7.1.1, 2.7.1.4
   H(+) + ADP + beta-D-fructofuranose 6-phosphate(2-) ⇌ beta-D-fructofuranose + ATP  (intracellular)
   Genes: BPC006_I0330 or BPC006_I0863

8. D-Glucitol:NAD+ 2-oxidoreductase, EC 1.1.1.12, 1.1.1.14, 1.1.1.15, 1.1.1.9
   H(+) + NADH(2-) + beta-D-fructofuranose ⇌ D-glucitol + NAD(+)  (intracellular)
   Genes: BPC006_I1978

9. D-Mannitol:NAD+ 2-oxidoreductase, EC 1.1.1.11, 1.1.1.67
   H(+) + NADH(2-) + beta-D-fructofuranose ⇌ D-mannitol + NAD(+)  (intracellular)
   Genes: BPC006_I0878

10. D-mannose-6-phosphate aldose-ketose-isomerase, EC 5.3.1.8
   beta-D-fructofuranose 6-phosphate(2-) ⇌ D-mannopyranose 6-phosphate(2-)  (intracellular)
   Genes: BPC006_II0289

11. D-mannose 6-phosphate 1,6-phosphomutase, EC 5.4.2.8
   alpha-D-mannose 1-phosphate(2-) ⇌ D-mannopyranose 6-phosphate(2-)  (intracellular)
   Genes: BPC006_I3163

12. diphosphate:D-fructose-6-phosphate 1-phosphotransferase, EC 2.7.1.90
   H(+) + D-fructofuranose 1,6-bisphosphate(4-) + phosphate ⇌ diphosphate(3-) + beta-D-fructofuranose 6-phosphate(2-)  (intracellular)
   Genes: BPC006_I3023 or BPC006_II2620

13. GDP-mannose 4,6-hydro-lyase (GDP-4-dehydro-6-deoxy-D-mannose-forming), EC 4.2.1.47
   H2O + GDP-4-dehydro-6-deoxy-alpha-D-mannose(2-) ⇌ GDP-alpha-D-mannose  (intracellular)
   Genes: BPC006_I3327 or BPC006_II2269

Genes: BPC006_I0832, BPC006_I1340, BPC006_II2620, BPC006_I3023, BPC006_I1978, BPC006_I0878, BPC006_I0330, BPC006_I0863, BPC006_II0289, BPC006_I3163, BPC006_I3327, BPC006_II2269, BPC006_I0997

Subsystem: Fructose and mannose metabolism